Organism: Homo sapiens
Category: Metabolic

Description
A triglyceride (TG, triacylglycerol, TAG, or triacylglyceride) is an ester derived from glycerol and three fatty acids. Triglycerides are the main constituents of body fat in humans and other animals, as well as vegetable fat. They are also present in the blood to enable the bidirectional transference of adipose fat and blood glucose from the liver, and are a major component of human skin oils. (Wikipedia) De novo biosynthesis of triglycerides is also known as the phosphatidic acid pathway, and it is mainly associated with the liver and adipose tissue. All membrane-localized enzymes are coloured dark green in the image. First, dihydroxyacetone phosphate (or glycerone phosphate) from glycolysis is used by the cytosolic enzyme glycerol-3-phosphate dehydrogenase [NAD(+)] to synthesize sn-glycerol 3-phosphate. Second, the mitochondrial outer membrane enzyme glycerol-3-phosphate acyltransferase esterifies an acyl-group to the sn-1 position of sn-glycerol 3-phosphate to form 1-acyl-sn-glycerol 3-phosphate (lysophosphatidic acid or LPA). The next three steps are localized to the endoplasmic reticulum membrane. The enzyme 1-acyl-sn-glycerol-3-phosphate acyltransferase converts LPA into phosphatidic acid (1,2-diacyl-sn-glycerol 3-phosphate) by esterifying an acyl-group to the sn-2 position of the glycerol backbone. Next, magnesium-dependent phosphatidate phosphatase catalyzes the conversion of phosphatidic acid into diacylglycerol. Last, the enzyme diacylglycerol O-acyltransferase synthesizes triacylglycerol from diacylglycerol and a fatty acyl-CoA.

Reactions and transport
1. NADH + Dihydroxyacetone phosphate + Hydrogen Ion => NAD + Glycerol 3-phosphate; catalyst: Glycerol-3-phosphate dehydrogenase [NAD(+)], cytoplasmic (GPD1)
2. Glycerol 3-phosphate + cis-Vaccenoyl-CoA => Coenzyme A + LPA(18:1(11Z)/0:0); catalyst: Glycerol-3-phosphate acyltransferase 1, mitochondrial (GPAM)
3. Eicosadienoyl-CoA + LPA(18:1(11Z)/0:0) => Coenzyme A + PA(18:1(11Z)/20:2(11Z,14Z)); catalyst: 1-acyl-sn-glycerol-3-phosphate acyltransferase alpha (AGPAT1)
4. Water + PA(18:1(11Z)/20:2(11Z,14Z)) => DG(18:1(11Z)/20:2(11Z,14Z)/0:0) + Phosphate; catalyst: Phosphatidate phosphatase LPIN1 (LPIN1)
5. DG(18:1(11Z)/20:2(11Z,14Z)/0:0) + Adrenoyl-CoA => Coenzyme A + TG(18:1(11Z)/20:2(11Z,14Z)/22:4(7Z,10Z,13Z,16Z)); catalyst: Diacylglycerol O-acyltransferase 1 (DGAT1)

Linked pathways
Glycolysis via Dihydroxyacetone phosphate

Proteins
Glycerol-3-phosphate acyltransferase 1, mitochondrial (GPAM, Q9HCL2); Glycerol-3-phosphate dehydrogenase [NAD(+)], cytoplasmic (GPD1, P21695); 1-acyl-sn-glycerol-3-phosphate acyltransferase alpha (AGPAT1, Q99943); Diacylglycerol O-acyltransferase 1 (DGAT1, O75907); Phosphatidate phosphatase LPIN1 (LPIN1, Q14693)

Metabolites
Adrenoyl-CoA; Coenzyme A; DG(18:1(11Z)/20:2(11Z,14Z)/0:0); Dihydroxyacetone phosphate; Eicosadienoyl-CoA; Glycerol 3-phosphate; Hydrogen Ion; LPA(18:1(11Z)/0:0); NAD; NADH; PA(18:1(11Z)/20:2(11Z,14Z)); Phosphate; TG(18:1(11Z)/20:2(11Z,14Z)/22:4(7Z,10Z,13Z,16Z)); Water; cis-Vaccenoyl-CoA

References
PMID 18238778, PMID 21873652, PMID 16214399, PMID 8944226, PMID 24549054, PMID 7772607, PMID 14702039, PMID 17974005

Pathway: De Novo Triacylglycerol Biosynthesis TG(18:1(11Z)/20:2(11Z,14Z)/22:4(7Z,10Z,13Z,16Z)) (SMP0033082, PW033984)